# Degradation of aromatic compounds - Rhodococcus aetherivorans PSBB011
KEGG pathway raet01220
Organism: Rhodococcus aetherivorans PSBB011
Projected from a reference pathway through KEGG orthologs, so not all of it need apply to this organism.
Only part of this genome's gene assignments is listed here.
Class: Pathway map

[Catechol ortho-cleavage, catechol => 3-oxoadipate (module M00568, partly present)]
1. Catechol => cis,cis-Muconate. Catechol + Oxygen <=> cis,cis-Muconate (R00817, EC 1.13.11.1). Catalysed by catechol 1,2-dioxygenase: catA (JQ505_10465).
2. cis,cis-Muconate => (S)-5-Oxo-2,5-dihydrofuran-2-acetate. Reaction R06989.
3. (S)-5-Oxo-2,5-dihydrofuran-2-acetate <=> 2-Oxo-2,3-dihydrofuran-5-acetate (R06990, EC 5.3.3.4). Catalysed by muconolactone D-isomerase: catC (JQ505_05595).
4. 2-Oxo-2,3-dihydrofuran-5-acetate => 3-Oxoadipate. Reaction R02991.

[Further reactions]
* 4-Hydroxy-2-oxopentanoate => Pyruvate + Acetaldehyde. Acetaldehyde + Pyruvate <=> 4-Hydroxy-2-oxopentanoate (R00750, EC 4.1.3.39). Catalysed by 4-hydroxy 2-oxovalerate aldolase: dmpG (JQ505_08090), dmpG (JQ505_21360), dmpG (JQ505_22610), dmpG (JQ505_27445).
* Acetaldehyde => Acetyl-CoA. Acetaldehyde + CoA + NAD+ <=> Acetyl-CoA + NADH + H+ (R00228, EC 1.2.1.10). Catalysed by acetaldehyde dehydrogenase / alcohol dehydrogenase: adhE (JQ505_16535).
* Benzoate => (1R,6S)-1,6-Dihydroxycyclohexa-2,4-diene-1-carboxylate. Benzoate + NADH + H+ + Oxygen <=> (1R,6S)-1,6-Dihydroxycyclohexa-2,4-diene-1-carboxylate + NAD+ (R05621, EC 1.14.12.10). Catalysed by benzoate/toluate 1,2-dioxygenase subunit beta: benB (JQ505_05535).
* Toluate => cis-1,2-Dihydroxy-4-methylcyclohexa-3,5-diene-1-carboxylate. Toluate + Oxygen + NADH + H+ <=> cis-1,2-Dihydroxy-4-methylcyclohexa-3,5-diene-1-carboxylate + NAD+ (R05290, EC 1.14.12.-). Catalysed by benzoate/toluate 1,2-dioxygenase subunit beta: benB.
* o-Toluate => 1,2-Dihydroxy-6-methylcyclohexa-3,5-dienecarboxylate. o-Toluate + Oxygen + NADH + H+ <=> 1,2-Dihydroxy-6-methylcyclohexa-3,5-dienecarboxylate + NAD+ (R05428, EC 1.14.12.-). Catalysed by benzoate/toluate 1,2-dioxygenase subunit beta: benB.
* m-Methylbenzoate => 1,6-Dihydroxy-5-methylcyclohexa-2,4-dienecarboxylate. m-Methylbenzoate + NADH + Oxygen + H+ <=> 1,6-Dihydroxy-5-methylcyclohexa-2,4-dienecarboxylate + NAD+ (R05665, EC 1.14.12.-). Catalysed by benzoate/toluate 1,2-dioxygenase subunit beta: benB.
* 4-Methylcatechol => 3-Methyl-cis,cis-hexadienedioate. 4-Methylcatechol + Oxygen <=> 3-Methyl-cis,cis-hexadienedioate (R05299, EC 1.13.11.1). Catalysed by catechol 1,2-dioxygenase: catA.
* Toluate => cis-1,2-Dihydroxy-4-methylcyclohexa-3,5-diene-1-carboxylate. Toluate + Oxygen + NADPH + H+ <=> cis-1,2-Dihydroxy-4-methylcyclohexa-3,5-diene-1-carboxylate + NADP+ (R05291, EC 1.14.12.-). Catalysed by benzoate/toluate 1,2-dioxygenase subunit beta: benB.
* 3,4-Dihydroxybenzoate => 3-Carboxy-cis,cis-muconate. 3,4-Dihydroxybenzoate + Oxygen <=> 3-Carboxy-cis,cis-muconate (R01631, EC 1.13.11.3). Catalysed by protocatechuate 3,4-dioxygenase, beta subunit: pcaH (JQ505_05750).
* Benzoate => (1R,6S)-1,6-Dihydroxycyclohexa-2,4-diene-1-carboxylate. Benzoate + NADPH + H+ + Oxygen <=> (1R,6S)-1,6-Dihydroxycyclohexa-2,4-diene-1-carboxylate + NADP+ (R05622, EC 1.14.12.10). Catalysed by benzoate/toluate 1,2-dioxygenase subunit beta: benB.
* 1-Hydroxymethylnaphthalene => 1-Naphthaldehyde. 1-Hydroxymethylnaphthalene + NAD+ <=> 1-Naphthaldehyde + NADH + H+ (R06917, EC 1.1.1.1). Catalysed by acetaldehyde dehydrogenase / alcohol dehydrogenase: adhE.
* (2-Naphthyl)methanol => 2-Naphthaldehyde. (2-Naphthyl)methanol + NAD+ <=> 2-Naphthaldehyde + NADH + H+ (R06927, EC 1.1.1.1). Catalysed by acetaldehyde dehydrogenase / alcohol dehydrogenase: adhE.
* 2-Fluorobenzoate => 6-Fluorocyclohexadiene-cis,cis-1,2-diol-1-carboxylate. 2-Fluorobenzoate + NADH + H+ + Oxygen <=> 6-Fluorocyclohexadiene-cis,cis-1,2-diol-1-carboxylate + NAD+ (R08101, EC 1.14.12.10). Catalysed by benzoate/toluate 1,2-dioxygenase subunit beta: benB.
* 3-Fluorobenzoate => 5-Fluorocyclohexadiene-cis,cis-1,2-diol-1-carboxylate. 3-Fluorobenzoate + NADH + H+ + Oxygen <=> 5-Fluorocyclohexadiene-cis,cis-1,2-diol-1-carboxylate + NAD+ (R08109, EC 1.14.12.10). Catalysed by benzoate/toluate 1,2-dioxygenase subunit beta: benB.
* 4-Fluorobenzoate => 4-Fluorocyclohexadiene-cis,cis-1,2-diol-1-carboxylate. 4-Fluorobenzoate + NADH + H+ + Oxygen <=> 4-Fluorocyclohexadiene-cis,cis-1,2-diol-1-carboxylate + NAD+ (R08110, EC 1.14.12.10). Catalysed by benzoate/toluate 1,2-dioxygenase subunit beta: benB.
